One subsystem of bsubtilis (hollowjellyfish0405/GEM-Analysis-gapseq-AlphaGEM-Zebrafish), a genome-scale metabolic model of an organism or community that the file does not name: 10 reactions and 11 genes.

reaction | equation | compartment | EC | gene rule | PMID
hydrogen-carbonate:L-glutamine amido-ligase (ADP-forming, carbamate-phosphorylating) | H2O + 2 ATP + L-Glutamine + H2CO3 → Phosphate + 2 H+ + 2 ADP + L-Glutamate + Carbamoylphosphate | cytosol | 6.3.5.5, 2.7.2.9 | (sp_P18185_P18185 or sp_P25994_P25994) and (sp_P25993_P25993 or sp_P36838_P36838) | -
Acetyl-CoA:L-glutamate N-acetyltransferase | L-Glutamate + Acetyl-CoA → H+ + CoA + N-Acetyl-L-glutamate | cytosol | 2.3.1.1 | sp_P36843_P36843 | -
ATP:N-acetyl-L-glutamate 5-phosphotransferase | ATP + N-Acetyl-L-glutamate ⇌ ADP + n-acetylglutamyl-phosphate | cytosol | 2.7.2.8 | sp_P68729_P68729 | -
N-acetyl-L-glutamate-5-semialdehyde:NADP+ 5-oxidoreductase (phosphrylating) | Phosphate + NADP + 2-Acetamido-5-oxopentanoate ⇌ H+ + NADPH + n-acetylglutamyl-phosphate | cytosol | 1.2.1.38 | sp_P23715_P23715 | -
N2-Acetyl-L-ornithine:L-glutamate N-acetyltransferase | L-Glutamate + N-Acetylornithine → N-Acetyl-L-glutamate + Ornithine | cytosol | 2.3.1.35 | sp_P36843_P36843 | -
Carbamoyl-phosphate:L-ornithine carbamoyltransferase | Carbamoylphosphate + Ornithine ⇌ Phosphate + H+ + Citrulline | cytosol | 2.1.3.3 | sp_P18186_P18186 | -
L-Citrulline:L-aspartate ligase (AMP-forming) | ATP + Citrulline + L-Aspartate → PPi + 2 H+ + AMP + L-Argininosuccinate | cytosol | 6.3.4.5 | sp_O34347_O34347 | -
2-(Nomega-L-arginino)succinate arginine-lyase (fumarate-forming) | L-Argininosuccinate ⇌ Fumarate + L-Arginine | cytosol | 4.3.2.1 | sp_O34858_O34858 | -
N2-Acetyl-L-ornithine:2-oxoglutarate aminotransferase | 2-Oxoglutarate + N-Acetylornithine ⇌ L-Glutamate + 2-Acetamido-5-oxopentanoate | cytosol | 2.6.1.11, 2.6.1.69 | sp_P36839_P36839 | -
rxn07456 | NH3 + 2 ATP + H2CO3 → Phosphate + 2 H+ + 2 ADP + Carbamoylphosphate | cytosol | 6.3.5.5, 2.7.2.9 | (sp_P18185_P18185 or sp_P25994_P25994) and (sp_P25993_P25993 or sp_P36838_P36838) | -

Genes: sp_P36843_P36843, sp_P18185_P18185, sp_P25994_P25994, sp_P25993_P25993, sp_P36838_P36838, sp_O34858_O34858, sp_P18186_P18186, sp_O34347_O34347, sp_P36839_P36839, sp_P68729_P68729, sp_P23715_P23715

Subsystem: L-arginine biosynthesis II (acetyl cycle)